One subsystem of CS_bin_15_pep (JianfengLiu1/Biohydrogen_GEMs_iMeta), a genome-scale metabolic model of an organism or community that the file does not name: 4 reactions and 3 genes.
The model file names no subsystems; reactions are grouped by the subsystem or pathway that their identifiers have in BiGG, VMH, KEGG or MetaCyc, so a group may be only a fragment of its pathway.

- DCMP + H2O + H+ → DUMP + Ammonium in the cytosol. DCMP deaminase (EC 3.5.4.12), encoded by CS_bin_15_GM001156.
- Cytidine + ITP → CMP + H+ + IDP in the cytosol. ITP:cytidine 5'-phosphotransferase (EC 2.7.1.48), encoded by CS_bin_15_GM001893.
- H+ + IDP + Phosphoenolpyruvate → ITP + Pyruvate in the cytosol. Pyruvate kinase(5) (EC 2.7.1.40), encoded by CS_bin_15_GM002129.
- ITP + Uridine → H+ + IDP + UMP in the cytosol. Uridine kinase (ITP:Uridine) (EC 2.7.1.48), encoded by CS_bin_15_GM001893.

Subsystem: Pyrimidine metabolism